# Porphyrin metabolism - Streptomyces malaysiensis subsp. malaysiensis CGMCC0516
KEGG pathway sauo00860
Organism: Streptomyces malaysiensis subsp. malaysiensis CGMCC0516 (Prokaryotes > Bacteria > Actinomycetota > Streptomyces)
Derived from the reference map by orthology, which does not show that the pathway is active here.
Only part of this genome's gene assignments is listed here.
Class: Metabolism > Metabolism of cofactors and vitamins

Porphyrins are a group of chemical compounds with the backbone ring structure consisting of four linked pyrrole units. Metal complexes of porphyrins, as well as those of corrinoids with the one-carbon shorter ring structure, play important biological roles. They include iron-containing heme, magnesium-containing chlorophyll, nickel-containing coenzyme F430 and cobalt-containing cobamide (such as vitamin B12 coenzyme) as shown in this map.

## Cobalamin biosynthesis, cobyrinate a,c-diamide => cobalamin (module M00122, complete in this genome)
Step 1: Cob(II)yrinate a,c diamide => Adenosyl cobyrinate a,c diamide. 2 ATP + 2 Cob(II)yrinate a,c diamide + [Reduced NADPH---hemoprotein reductase] <=> 2 Triphosphate + 2 Adenosyl cobyrinate a,c diamide + [Oxidized NADPH---hemoprotein reductase] (R12184, EC 2.5.1.17). Catalysed by cob(I)alamin adenosyltransferase: BV401_10430, BV401_30450; cob(I)alamin adenosyltransferase: BV401_12535.
Step 2: Adenosyl cobyrinate a,c diamide => Adenosyl cobyrinate hexaamide. Adenosyl cobyrinate a,c diamide + 4 L-Glutamine + 4 ATP + 4 H2O <=> Adenosyl cobyrinate hexaamide + 4 L-Glutamate + 4 Orthophosphate + 4 ADP (R05225, EC 6.3.5.10). Catalysed by adenosylcobyric acid synthase: BV401_12525.
Step 3: Adenosyl cobyrinate hexaamide => Adenosyl cobinamide. ATP + Adenosyl cobyrinate hexaamide + (R)-1-Aminopropan-2-ol <=> ADP + Orthophosphate + Adenosyl cobinamide (R07302, EC 6.3.1.10). Catalysed by adenosylcobinamide-phosphate synthase: BV401_12520.
Step 4: Adenosyl cobinamide => Adenosyl cobinamide phosphate. Adenosyl cobinamide + ATP <=> Adenosyl cobinamide phosphate + ADP (R05221, EC 2.7.1.156). Catalysed by adenosylcobinamide kinase / adenosylcobinamide-phosphate guanylyltransferase: BV401_13965. Alternatively: Adenosyl cobinamide + GTP <=> Adenosyl cobinamide phosphate + GDP (R06558, EC 2.7.1.156). Catalysed by adenosylcobinamide kinase / adenosylcobinamide-phosphate guanylyltransferase: BV401_13965.
Alternative to steps 3-4: Adenosyl cobyrinate hexaamide => Adenosyl cobinamide phosphate. Adenosyl cobyrinate hexaamide + D-1-Aminopropan-2-ol O-phosphate + ATP <=> Adenosyl cobinamide phosphate + ADP + Orthophosphate (R06529, EC 6.3.1.10). Catalysed by adenosylcobinamide-phosphate synthase: BV401_12520.
Step 5: Adenosyl cobinamide phosphate => Adenosine-GDP-cobinamide. Adenosyl cobinamide phosphate + GTP <=> Adenosine-GDP-cobinamide + Diphosphate (R05222, EC 2.7.7.62). Catalysed by adenosylcobinamide kinase / adenosylcobinamide-phosphate guanylyltransferase: BV401_13965.
Step 6: New starting compound: Dimethylbenzimidazole => N1-(5-Phospho-alpha-D-ribosyl)-5,6-dimethylbenzimidazole. Nicotinate D-ribonucleotide + Dimethylbenzimidazole <=> Nicotinate + N1-(5-Phospho-alpha-D-ribosyl)-5,6-dimethylbenzimidazole + H+ (R04148, EC 2.4.2.21). Catalysed by nicotinate-nucleotide--dimethylbenzimidazole phosphoribosyltransferase: BV401_13970, BV401_36165.
Step 7: N1-(5-Phospho-alpha-D-ribosyl)-5,6-dimethylbenzimidazole => alpha-Ribazole. N1-(5-Phospho-alpha-D-ribosyl)-5,6-dimethylbenzimidazole + H2O <=> alpha-Ribazole + Orthophosphate (R04594, EC 3.1.3.73). Catalysed by ribonuclease H / adenosylcobalamin/alpha-ribazole phosphatase: BV401_14675.
Step 8: Adenosine-GDP-cobinamide + alpha-Ribazole => Cobamide coenzyme. Cobamide coenzyme + GMP <=> Adenosine-GDP-cobinamide + alpha-Ribazole (R05223, EC 2.7.8.26). Catalysed by adenosylcobinamide-GDP ribazoletransferase: BV401_13975.

## Heme biosynthesis, bacteria, glutamyl-tRNA => coproporphyrin III => heme (module M00926, complete in this genome)
Step 1: L-Glutamyl-tRNA(Glu) => (S)-4-Amino-5-oxopentanoate. L-Glutamyl-tRNA(Glu) + NADPH + H+ <=> (S)-4-Amino-5-oxopentanoate + tRNA(Glu) + NADP+ (R04109, EC 1.2.1.70). Catalysed by glutamyl-tRNA reductase: BV401_25365.
Step 2: (S)-4-Amino-5-oxopentanoate => 5-Aminolevulinate. 5-Aminolevulinate <=> (S)-4-Amino-5-oxopentanoate (R02272, EC 5.4.3.8). Catalysed by glutamate-1-semialdehyde 2,1-aminomutase: BV401_02045, BV401_25485.
Step 3: 5-Aminolevulinate => Porphobilinogen. 2 5-Aminolevulinate <=> Porphobilinogen + 2 H2O (R00036, EC 4.2.1.24). Catalysed by porphobilinogen synthase: BV401_25380.
Step 4: Porphobilinogen => Hydroxymethylbilane. 4 Porphobilinogen + H2O <=> Hydroxymethylbilane + 4 Ammonia (R00084, EC 2.5.1.61). Catalysed by hydroxymethylbilane synthase: BV401_25370, BV401_34205.
Step 5: Hydroxymethylbilane => Uroporphyrinogen III. Hydroxymethylbilane <=> Uroporphyrinogen III + H2O (R03165, EC 4.2.1.75). Catalysed by uroporphyrinogen-III synthase: BV401_18815; uroporphyrinogen III methyltransferase / synthase: BV401_25375.
Step 6: Uroporphyrinogen III => Coproporphyrinogen III. Uroporphyrinogen III <=> Coproporphyrinogen III + 4 CO2 (R03197, EC 4.1.1.37). Catalysed by uroporphyrinogen decarboxylase: BV401_33360.
Step 7: Coproporphyrinogen III => Coproporphyrin III. Coproporphyrinogen III + 3 Oxygen <=> Coproporphyrin III + 3 Hydrogen peroxide (R04178, EC 1.3.3.15). Catalysed by protoporphyrinogen/coproporphyrinogen III oxidase: BV401_33405.
Step 8: Coproporphyrin III => Fe-coproporphyrin III. Fe-coproporphyrin III + 2 H+ <=> Coproporphyrin III + Fe2+ (R11329, EC 4.99.1.9). Catalysed by protoporphyrin/coproporphyrin ferrochelatase: BV401_32690.
Step 9: Fe-coproporphyrin III => Heme. Fe-coproporphyrin III + 2 Hydrogen peroxide <=> Heme + 2 CO2 + 4 H2O (R11522, EC 1.3.98.5). Catalysed by hydrogen peroxide-dependent heme synthase: BV401_33410.

## Siroheme biosynthesis, glutamyl-tRNA => siroheme (module M00846, complete in this genome)
Step 1: L-Glutamyl-tRNA(Glu) => (S)-4-Amino-5-oxopentanoate. Reaction R04109 (BV401_25365), as in step 1 of module M00926.
Step 2: (S)-4-Amino-5-oxopentanoate => 5-Aminolevulinate. Reaction R02272 (BV401_02045, BV401_25485), as in step 2 of module M00926.
Step 3: 5-Aminolevulinate => Porphobilinogen. Reaction R00036 (BV401_25380), as in step 3 of module M00926.
Step 4: Porphobilinogen => Hydroxymethylbilane. Reaction R00084 (BV401_25370, BV401_34205), as in step 4 of module M00926.
Step 5: Hydroxymethylbilane => Uroporphyrinogen III. Reaction R03165 (BV401_18815, BV401_25375), as in step 5 of module M00926.
Step 6: Uroporphyrinogen III => Precorrin 2. 2 S-Adenosyl-L-methionine + Uroporphyrinogen III <=> 2 S-Adenosyl-L-homocysteine + Precorrin 2 (R03194, EC 2.1.1.107). Catalysed by uroporphyrin-III C-methyltransferase / precorrin-2 dehydrogenase / sirohydrochlorin ferrochelatase: BV401_36170; uroporphyrinogen III methyltransferase / synthase: BV401_25375.
Step 7: Precorrin 2 => Sirohydrochlorin. Precorrin 2 + NAD+ <=> Sirohydrochlorin + NADH + H+ (R03947, EC 1.3.1.76). Catalysed by uroporphyrin-III C-methyltransferase / precorrin-2 dehydrogenase / sirohydrochlorin ferrochelatase: BV401_36170.
Step 8: Sirohydrochlorin => Siroheme. Siroheme + 2 H+ <=> Fe2+ + Sirohydrochlorin (R02864, EC 4.99.1.4). Catalysed by uroporphyrin-III C-methyltransferase / precorrin-2 dehydrogenase / sirohydrochlorin ferrochelatase: BV401_36170.

## Cobalamin biosynthesis, anaerobic, uroporphyrinogen III => sirohydrochlorin => cobyrinate a,c-diamide (module M00924, partly present)
Step 1: Uroporphyrinogen III => Precorrin 2. Reaction R03194 (BV401_36170, BV401_25375), as in step 6 of module M00846.
Step 2: Precorrin 2 => Sirohydrochlorin. Reaction R03947 (BV401_36170), as in step 7 of module M00846.
Step 3: Sirohydrochlorin => Cobalt-sirohydrochlorin. Sirohydrochlorin + Cobalt ion <=> Cobalt-sirohydrochlorin + 2 H+ (R05807, EC 4.99.1.3). Catalysed by sirohydrochlorin cobaltochelatase: BV401_12550.
Step 4: Cobalt-sirohydrochlorin => Cobalt-factor III. Cobalt-sirohydrochlorin + S-Adenosyl-L-methionine <=> Cobalt-factor III + S-Adenosyl-L-homocysteine (R05808, EC 2.1.1.151). Catalysed by precorrin-2 C20-methyltransferase / precorrin-3B C17-methyltransferase: BV401_39125.
Step 5: Cobalt-factor III => Cobalt-precorrin 4. Reaction R11580.
Step 6: Cobalt-precorrin 4 => Cobalt-precorrin 5A. Cobalt-precorrin 4 + S-Adenosyl-L-methionine <=> Cobalt-precorrin 5A + S-Adenosyl-L-homocysteine (R05810, EC 2.1.1.271). Catalysed by precorrin-4/cobalt-precorrin-4 C11-methyltransferase: BV401_39110.
Step 7: Cobalt-precorrin 5A => Cobalt-precorrin 5B. Cobalt-precorrin 5A + H2O <=> Cobalt-precorrin 5B + Acetaldehyde (R07772, EC 3.7.1.12). Catalysed by cobalt-precorrin 5A hydrolase: BV401_12545.
Step 8: Cobalt-precorrin 5B => Cobalt-precorrin 6. Cobalt-precorrin 5B + S-Adenosyl-L-methionine <=> Cobalt-precorrin 6 + S-Adenosyl-L-homocysteine (R07773, EC 2.1.1.195). Catalysed by cobalt-precorrin-5B (C1)-methyltransferase: BV401_39115.
Step 9: Cobalt-precorrin 6 => Cobalt-dihydro-precorrin 6. Cobalt-precorrin 6 + NADH + H+ <=> Cobalt-dihydro-precorrin 6 + NAD+ (R05812, EC 1.3.1.106). Catalysed by precorrin-6A/cobalt-precorrin-6A reductase: BV401_39120.
Step 10: Cobalt-dihydro-precorrin 6 => Cobalt-precorrin 7. Cobalt-dihydro-precorrin 6 + S-Adenosyl-L-methionine <=> Cobalt-precorrin 7 + S-Adenosyl-L-homocysteine + CO2 (R07774, EC 2.1.1.196). Catalysed by precorrin-6B C5,15-methyltransferase / cobalt-precorrin-6B C5,C15-methyltransferase: BV401_36160, BV401_39105.
Step 11: Cobalt-precorrin 7 => Cobalt-precorrin 8. Cobalt-precorrin 7 + S-Adenosyl-L-methionine <=> Cobalt-precorrin 8 + S-Adenosyl-L-homocysteine (R07775, EC 2.1.1.289). Catalysed by precorrin-6B C5,15-methyltransferase / cobalt-precorrin-6B C5,C15-methyltransferase: BV401_36160, BV401_39105.
Step 12: Cobalt-precorrin 8 <=> Cobyrinate (R05814, EC 5.4.99.60). Catalysed by precorrin-8X/cobalt-precorrin-8 methylmutase: cobH (BV401_39130).
Step 13: Cobyrinate => Cob(II)yrinate a,c diamide. Cobyrinate + 2 L-Glutamine + 2 ATP + 2 H2O <=> Cob(II)yrinate a,c diamide + 2 L-Glutamate + 2 ADP + 2 Orthophosphate (R05815, EC 6.3.5.11). Catalysed by cobyrinic acid a,c-diamide synthase: BV401_12540.

## Cobalamin biosynthesis, aerobic, uroporphyrinogen III => precorrin 2 => cobyrinate a,c-diamide (module M00925, partly present)
Step 1: Uroporphyrinogen III => Precorrin 2. Reaction R03194 (BV401_36170, BV401_25375), as in step 6 of module M00846.
Step 2: Precorrin 2 => Precorrin 3A. S-Adenosyl-L-methionine + Precorrin 2 <=> S-Adenosyl-L-homocysteine + Precorrin 3A + H+ (R03948, EC 2.1.1.130). Catalysed by precorrin-2 C20-methyltransferase / precorrin-3B C17-methyltransferase: BV401_39125.
Step 3: Precorrin 3A => Precorrin 3B. Precorrin 3A + Oxygen + NADH + H+ <=> Precorrin 3B + NAD+ + H2O (R05217, EC 1.14.13.83). Catalysed by precorrin-3B synthase: BV401_39135.
Step 4: Precorrin 3B => Precorrin 4. S-Adenosyl-L-methionine + Precorrin 3B <=> S-Adenosyl-L-homocysteine + Precorrin 4 (R05180, EC 2.1.1.131). Catalysed by precorrin-2 C20-methyltransferase / precorrin-3B C17-methyltransferase: BV401_39125.
Step 5: Precorrin 4 => Precorrin 5. S-Adenosyl-L-methionine + Precorrin 4 <=> S-Adenosyl-L-homocysteine + Precorrin 5 (R05181, EC 2.1.1.133). Catalysed by precorrin-4/cobalt-precorrin-4 C11-methyltransferase: BV401_39110.
Step 6: Precorrin 5 => Precorrin 6X. Reaction R05219.
Step 7: Precorrin 6X => Precorrin 6Y. Precorrin 6Y + NADP+ <=> Precorrin 6X + NADPH + H+ (R05150, EC 1.3.1.54). Catalysed by precorrin-6A/cobalt-precorrin-6A reductase: BV401_39120.
Step 8: Precorrin 6Y => Precorrin 8X. 2 S-Adenosyl-L-methionine + Precorrin 6Y <=> 2 S-Adenosyl-L-homocysteine + Precorrin 8X + CO2 (R05149, EC 2.1.1.132). Catalysed by precorrin-6B C5,15-methyltransferase / cobalt-precorrin-6B C5,C15-methyltransferase: BV401_36160, BV401_39105.
Step 9: Precorrin 8X <=> Hydrogenobyrinate (R05177, EC 5.4.99.61). Catalysed by precorrin-8X/cobalt-precorrin-8 methylmutase: cobH.
Step 10: Hydrogenobyrinate => Hydrogenobyrinate a,c diamide. Hydrogenobyrinate + 2 L-Glutamine + 2 ATP + 2 H2O <=> Hydrogenobyrinate a,c diamide + 2 Orthophosphate + 2 L-Glutamate + 2 ADP (R05224, EC 6.3.5.9). Catalysed by cobyrinic acid a,c-diamide synthase: BV401_12540.
Step 11: Hydrogenobyrinate a,c diamide => Cob(II)yrinate a,c diamide. Hydrogenobyrinate a,c diamide + Cobalt ion + ATP + H2O <=> Cob(II)yrinate a,c diamide + Orthophosphate + ADP + H+ (R05227, EC 6.6.1.2). Catalysed by cobaltochelatase CobN: BV401_39140.

## Heme biosynthesis, plants and bacteria, glutamate => heme (module M00121, partly present)
Step 1: L-Glutamate => L-Glutamyl-tRNA(Glu). tRNA(Glu) + L-Glutamate + ATP <=> L-Glutamyl-tRNA(Glu) + Diphosphate + AMP (R05578, EC 6.1.1.17). Catalysed by glutamyl-tRNA synthetase: BV401_31420.
Step 2: L-Glutamyl-tRNA(Glu) => (S)-4-Amino-5-oxopentanoate. Reaction R04109 (BV401_25365), as in step 1 of module M00926.
Step 3: (S)-4-Amino-5-oxopentanoate => 5-Aminolevulinate. Reaction R02272 (BV401_02045, BV401_25485), as in step 2 of module M00926.
Step 4: 5-Aminolevulinate => Porphobilinogen. Reaction R00036 (BV401_25380), as in step 3 of module M00926.
Step 5: Porphobilinogen => Hydroxymethylbilane. Reaction R00084 (BV401_25370, BV401_34205), as in step 4 of module M00926.
Step 6: Hydroxymethylbilane => Uroporphyrinogen III. Reaction R03165 (BV401_18815, BV401_25375), as in step 5 of module M00926.
Step 7: Uroporphyrinogen III => Coproporphyrinogen III. Reaction R03197 (BV401_33360), as in step 6 of module M00926.
Step 8: Coproporphyrinogen III => Protoporphyrinogen IX. Reaction R03220 or R06895.
Step 9: Protoporphyrinogen IX => Protoporphyrin. Protoporphyrinogen IX + 3 Oxygen <=> Protoporphyrin + 3 Hydrogen peroxide (R03222, EC 1.3.3.4). Catalysed by protoporphyrinogen/coproporphyrinogen III oxidase: BV401_33405.
Step 10: Protoporphyrin => Heme. Protoporphyrin + Fe2+ <=> Heme + 2 H+ (R00310, EC 4.98.1.1). Catalysed by protoporphyrin/coproporphyrin ferrochelatase: BV401_32690.

## Further reactions
Glycine => 5-Aminolevulinate. Succinyl-CoA + Glycine <=> 5-Aminolevulinate + CoA + CO2 (R00830, EC 2.3.1.37). Catalysed by 5-aminolevulinate synthase: BV401_01080, BV401_05365, BV401_10040.
Cob(I)yrinate a,c diamide => Adenosyl cobyrinate a,c diamide. Cob(I)yrinate a,c diamide + ATP <=> Adenosyl cobyrinate a,c diamide + Triphosphate (R05220, EC 2.5.1.17). Catalysed by cob(I)alamin adenosyltransferase: BV401_10430, BV401_30450; cob(I)alamin adenosyltransferase: BV401_12535.
Uroporphyrinogen I => Coproporphyrinogen I. Uroporphyrinogen I <=> Coproporphyrinogen I + 4 CO2 (R04972, EC 4.1.1.37). Catalysed by uroporphyrinogen decarboxylase: BV401_33360.
Protoporphyrin => Magnesium protoporphyrin. ATP + Protoporphyrin + Magnesium cation + H2O <=> ADP + Orthophosphate + Magnesium protoporphyrin + 2 H+ (R03877, EC 6.6.1.1). Catalysed by magnesium chelatase subunit D: BV401_12530.
Fe2+ => Fe3+. Oxygen + 4 Fe2+ + 4 H+ <=> 4 Fe3+ + 2 H2O (R00078, EC 1.16.3.1). Catalysed by bacterioferritin: BV401_13720; multicopper oxidase: BV401_14275.
Heme => Heme O. Heme + H2O + trans,trans-Farnesyl diphosphate <=> Heme O + Diphosphate (R07411, EC 2.5.1.141). Catalysed by heme o synthase: BV401_00525, BV401_12860.
Heme O => Heme A. Heme O + H2O + 2 Acceptor <=> Heme A + 2 Reduced acceptor (R07412, EC 1.17.99.9). Catalysed by heme a synthase: BV401_12845.
Heme => Biliverdin + Fe2+. Heme + 6 Reduced ferredoxin + 3 Oxygen + 6 H+ <=> Biliverdin + Fe2+ + CO + 6 Oxidized ferredoxin + 3 H2O (R11579, EC 1.14.15.20). Catalysed by heme oxygenase (biliverdin-producing, ferredoxin): BV401_14390.
Cob(I)alamin => Cobamide coenzyme. ATP + Cob(I)alamin <=> Triphosphate + Cobamide coenzyme (R01492, EC 2.5.1.17). Catalysed by cob(I)alamin adenosyltransferase: BV401_10430, BV401_30450; cob(I)alamin adenosyltransferase: BV401_12535.
Cobinamide => Adenosyl cobinamide. ATP + Cobinamide <=> Triphosphate + Adenosyl cobinamide (R07268, EC 2.5.1.17). Catalysed by cob(I)alamin adenosyltransferase: BV401_10430, BV401_30450; cob(I)alamin adenosyltransferase: BV401_12535.

## Modules complete in this genome
Cobalamin biosynthesis, cobyrinate a,c-diamide => cobalamin (M00122)
Siroheme biosynthesis, glutamyl-tRNA => siroheme (M00846)
Heme biosynthesis, bacteria, glutamyl-tRNA => coproporphyrin III => heme (M00926)
